KBase model GCF_000725405.1: Lysine biosynthesis
Organism: Dermacoccus nishinomiyaensis
8 reactions and 5 genes.
The model file names no subsystems; reactions are grouped by the subsystem or pathway that their identifiers have in BiGG, VMH, KEGG or MetaCyc, so a group may be only a fragment of its pathway.

reaction | equation | compartment | EC | gene rule | PMID
rxn03012_c0: rxn03012 | L-2-Amino-6-oxopimelate => H2O + H+ + tetrahydrodipicolinate | cytosol | 3.5.99.- | - | -
rxn03031_c0: Succinyl-CoA:2,3,4,5-tetrahydropyridine-2,6-dicarboxylate N-succinyltransferase | CoA + N-Succinyl-L-2-amino-6-oxopimelate => H2O + Succinyl-CoA + tetrahydrodipicolinate | cytosol | 2.3.1.117 | HX89_RS04165 | -
rxn01973_c0: N-Succinyl-LL-2,6-diaminoheptanedioate amidohydrolase | H2O + N-Succinyl-L-2,6-diaminopimelate <=> Succinate + LL-2,6-Diaminopimelate | cytosol | 3.5.1.18 | HX89_RS04170 | -
rxn01974_c0: LL-2,6-Diaminoheptanedioate 2-epimerase | LL-2,6-Diaminopimelate <=> meso-2,6-Diaminopimelate | cytosol | 5.1.1.7 | HX89_RS05495 | -
rxn02011_c0: UDP-N-acetylmuramoyl-L-alanyl-D-glutamate:(L)-meso-2,6-diaminoheptanedioate gamma-ligase (ADP-forming) | ATP + meso-2,6-Diaminopimelate + UDP-N-acetylmuramoyl-L-alanyl-D-glutamate => ADP + Phosphate + H+ + UDP-N-acetylmuramoyl-L-alanyl-D-gamma-glutamyl-meso-2-6-diaminopimelate | cytosol | 6.3.2.13 | HX89_RS01605 | -
rxn03164_c0: UDP-N-acetylmuramoyl-L-alanyl-D-glutamyl-meso-2,6-diaminoheptanedioate:D-alanyl-D-alanine ligase(ADP-forming) | ATP + Ala-Ala + UDP-N-acetylmuramoyl-L-alanyl-D-gamma-glutamyl-meso-2-6-diaminopimelate => ADP + Phosphate + H+ + UDP-N-acetylmuramoyl-L-alanyl-D-glutamyl-6-carboxy-L-lysyl-D-alanyl- D-alanine | cytosol | 6.3.2.10, 6.3.2.15 | - | -
rxn00313_c0: meso-2,6-diaminoheptanedioate carboxy-lyase (L-lysine-forming) | H+ + meso-2,6-Diaminopimelate => CO2 + L-Lysine | cytosol | 4.1.1.20 | HX89_RS04550 | -
rxn02929_c0: 2,3,4,5-Tetrahydrodipicolinate:NADP+ oxidoreductase | NADPH + H+ + Dihydrodipicolinate => NADP + tetrahydrodipicolinate | cytosol | 1.3.1.26 | - | -

Genes: HX89_RS05495, HX89_RS01605, HX89_RS04550, HX89_RS04165, HX89_RS04170